NAD metabolism in Lactobacillus rhamnosus LRHMDP3
Subsystem of AGORA2 Lactobacillus rhamnosus LRHMDP3, a genome-scale metabolic model of Lactobacillus rhamnosus LRHMDP3, version 2.01. It holds 12 reactions and 15 genes.
Reactions are grouped by the subsystem they have in other AGORA2 strains.

1. NAD Kinase (NADK), EC 2.7.1.23
   ATP + NAD+ -> ADP + H+ + NADP+  (cytoplasm)
   Genes: WP_005716986.1 or LRHMDP3_RS06470

2. NAD kinase (dTTP) (NADK2), EC 2.7.1.23
   dTTP + NAD+ -> dTDP + H+ + NADP+  (cytoplasm)
   Genes: WP_005716986.1 or LRHMDP3_RS06470

3. nicotinamide-nucleotide adenylyltransferase (NMNAT), EC 2.7.7.1, 2.7.7.18
   ATP + H+ + NMN -> NAD+ + Diphosphate  (cytoplasm)
   Genes: LRHMDP3_RS12895

4. NMN phosphatase (NMNPH), EC 3.1.3.2
   ADP + H+ + NMN -> ATP + N-Ribosylnicotinamide  (cytoplasm)
   Genes: LRHMDP3_RS12310

5. Purine-Nucleoside Phosphorylase (PNP), EC 2.4.2.-, 2.4.2.1
   phosphate + N-Ribosylnicotinamide <-> H+ + Nicotinamide + alpha-D-Ribose 1-phosphate  (cytoplasm)
   Genes: LRHMDP3_RS03045 or WP_005714794.1

6. nicotinamidase (NNAM), EC 3.5.1.19
   H2O + Nicotinamide -> Nicotinate + Ammonium  (cytoplasm)
   Genes: LRHMDP3_RS08040 or WP_005715895.1

7. NAPRTase (NAPRT), EC 2.4.2.11
   H+ + Nicotinate + 5-Phospho-alpha-D-ribose 1-diphosphate -> Nicotinate D-ribonucleotide + Diphosphate  (cytoplasm)
   Genes: WP_005715893.1 or LRHMDP3_RS08045 or WP_005689914.1 or LRHMDP3_RS01945

8. Nicotinate-Nucleotide Adenylyltransferase (NNATr), EC 2.7.7.1, 2.7.7.18
   ATP + H+ + Nicotinate D-ribonucleotide -> Deamino-NAD+ + Diphosphate  (cytoplasm)
   Genes: 1203259.4.73_4.peg

9. NAD synthase (nh3) (NADS1), EC 6.3.1.5, 6.3.5.1
   ATP + Deamino-NAD+ + Ammonium -> AMP + H+ + NAD+ + Diphosphate  (cytoplasm)
   Genes: 1203259.4.2547.peg

10. NAD Synthase (Glutamine-Hydrolysing) (NADS2), EC 6.3.5.1
   ATP + Deamino-NAD+ + L-glutamine + H2O -> AMP + L-glutamate + H+ + NAD+ + Diphosphate  (cytoplasm)
   Genes: purS [WP_005685436.1]

11. Nicotinate-nucleotide dimethylbenzimidazole phosphoribosyltransferase (NNDMBRT), EC 2.4.2.21
   5,6-Dimethylbenzimidazole + Nicotinate D-ribonucleotide -> N1-(5-Phospho-alpha-D-ribosyl)-5,6-dimethylbenzimidazole + H+ + Nicotinate  (cytoplasm)

12. nucleotide phosphatase (NP1_r), EC 2.4.2.1
   H+ + Nicotinate + alpha-D-Ribose 1-phosphate <-> Nicotinate D-ribonucleoside + phosphate  (cytoplasm)
   Genes: LRHMDP3_RS03045 or WP_005714794.1

Genes: WP_005716986.1, LRHMDP3_RS06470, 1203259.4.2547.peg, purS, WP_005715893.1, LRHMDP3_RS08045, WP_005689914.1, LRHMDP3_RS01945, LRHMDP3_RS12895, LRHMDP3_RS12310, LRHMDP3_RS08040, WP_005715895.1, 1203259.4.73_4.peg, LRHMDP3_RS03045, WP_005714794.1